One carbon pool by folate in Acidithiobacillus ferrivorans SS3
Subsystem of KBase model GCF_000214095.2, a genome-scale metabolic model of Acidithiobacillus ferrivorans SS3. It holds 7 reactions and 4 genes.
The model file names no subsystems; reactions are grouped by the subsystem or pathway that their identifiers have in BiGG, VMH, KEGG or MetaCyc, so a group may be only a fragment of its pathway.

1. 5-methyltetrahydrofolate:NADP+ oxidoreductase, EC 1.5.1.20
   NADP + 5-Methyltetrahydrofolate ⇌ NADPH + H+ + 5-10-Methylenetetrahydrofolate  (cytosol)
   Genes: ACIFE_RS04585

2. 5,10-methylenetetrahydrofolate:NADP+ oxidoreductase, EC 1.5.1.5
   NADP + 5-10-Methylenetetrahydrofolate ⇌ NADPH + 5-10-Methenyltetrahydrofolate  (cytosol)
   Genes: ACIFE_RS06765

3. 5,10-Methenyltetrahydrofolate 5-hydrolase(decyclizing), EC 3.5.4.9
   H2O + 5-10-Methenyltetrahydrofolate ⇌ H+ + 10-Formyltetrahydrofolate  (cytosol)
   Genes: ACIFE_RS06765

4. 5-methyltetrahydrofolate:NAD+ oxidoreductase, EC 1.5.1.20
   NAD + 5-Methyltetrahydrofolate ⇌ NADH + H+ + 5-10-Methylenetetrahydrofolate  (cytosol)
   Genes: ACIFE_RS04585

5. 5-Formyltetrahydrofolate cyclo-ligase (ADP-forming), EC 6.3.3.2
   ATP + 5-Formyltetrahydrofolate → ADP + Phosphate + 5-10-Methenyltetrahydrofolate  (cytosol)
   Genes: ACIFE_RS05975

6. 5,6,7,8-Tetrahydrofolate:NADP+ oxidoreductase, EC 1.5.1.3
   NADP + Tetrahydrofolate ⇌ NADPH + H+ + Dihydrofolate  (cytosol)
   Genes: ACIFE_RS00150

7. Dihydrofolate:NADP+ oxidoreductase, EC 1.5.1.3
   NADP + Dihydrofolate ⇌ NADPH + H+ + Folate  (cytosol)
   Genes: ACIFE_RS00150

Genes: ACIFE_RS04585, ACIFE_RS06765, ACIFE_RS05975, ACIFE_RS00150